# Sulfur cycle - Calothrix sp. 336/3
KEGG pathway calh01320
Organism: Calothrix sp. 336/3 (Prokaryotes > Bacteria > Cyanobacteriota > Calothrix)
Derived from the reference map by orthology, which does not show that the pathway is active here.
Class: Pathway map

[Assimilatory sulfate reduction, sulfate => H2S (module M00176, partly present)]
1. Sulfate => Adenylyl sulfate. ATP + Sulfate <=> Diphosphate + Adenylyl sulfate (R00529, EC 2.7.7.4). Catalysed by sulfate adenylyltransferase: sat (IJ00_17400).
2. Adenylyl sulfate => 3'-Phosphoadenylyl sulfate. Reaction R00509. No gene is listed for this step.
3. 3'-Phosphoadenylyl sulfate => Sulfite. Thioredoxin + 3'-Phosphoadenylyl sulfate <=> Thioredoxin disulfide + Sulfite + Adenosine 3',5'-bisphosphate (R02021, EC 1.8.4.8). Catalysed by phosphoadenosine phosphosulfate reductase: IJ00_11110.
4. Sulfite => Hydrogen sulfide. Hydrogen sulfide + 6 Oxidized ferredoxin + 3 H2O <=> Sulfite + 6 Reduced ferredoxin + 6 H+ (R00859, EC 1.8.7.1). Catalysed by sulfite reductase (ferredoxin): IJ00_17895.

[Further reactions]
- Hydrogen sulfide => L-Cysteine. O-Acetyl-L-serine + Hydrogen sulfide <=> L-Cysteine + Acetate (R00897, EC 2.5.1.47). Catalysed by cysteine synthase: IJ00_00340, IJ00_04195, IJ00_06405, IJ00_23255.

[Modules complete in this genome]
- Cysteine biosynthesis, serine => cysteine (M00021)
